One subsystem of Model Exported from COBRA Toolbox (hongzhonglu/yeast_GEM_multi_omics_analysis), a genome-scale metabolic model of Saccharomyces cerevisiae S288C: 27 reactions and 2 genes.

reaction | equation | compartment | EC | gene rule | PMID
4-hydroxy-2-oxoglutarate transport | 4-hydroxy-2-oxoglutarate (s_0282) <-> 4-hydroxy-2-oxoglutarate (s_0284) | cytoplasm | - | - | -
acetylcarnitine transport | O-acetylcarnitine (s_1237) -> O-acetylcarnitine (s_1235) | cytoplasm | - | - | -
AKG transporter, peroxisome | 2-oxoglutarate (s_0180) <-> 2-oxoglutarate (s_0184) | cytoplasm | - | - | -
aspartate-glutamate transporter | L-aspartate (s_0973) + L-glutamate (s_0995) <-> L-aspartate (s_0976) + L-glutamate (s_0991) | cytoplasm | - | - | -
carnitine transport | (R)-carnitine (s_0021) -> (R)-carnitine (s_0024) | cytoplasm | - | - | -
carnitine-acetylcarnitine carrier | (R)-carnitine (s_0021) + O-acetylcarnitine (s_1237) -> (R)-carnitine (s_0024) + O-acetylcarnitine (s_1235) | cytoplasm | - | - | -
CO2 transport | CO2 (s_0456) <-> CO2 (s_0462) | cytoplasm | - | - | -
coenzyme A transport | CoA (s_0534) <-> CoA (s_0529) | cytoplasm | - | - | -
diphosphate transport | diphosphate (s_0633) <-> diphosphate (s_0638) | cytoplasm | - | - | -
fatty acid transport | palmitate (s_1286) <-> palmitate (s_1291) | cytoplasm | - | PXA2 [YKL188C] and PXA1 [YPL147W] | -
fatty acid transport | octanoate (s_1248) <-> octanoate (s_1253) | cytoplasm | - | - | -
glyoxylate transport | glyoxylate (s_0779) <-> glyoxylate (s_0781) | cytoplasm | - | - | -
H+ diffusion | H+ (s_0794) <-> H+ (s_0801) | cytoplasm | - | - | -
L-erythro-4-hydroxyglutamate transport | erythro-4-hydroxy-L-glutamic acid (s_0677) <-> erythro-4-hydroxy-L-glutamic acid (s_0679) | cytoplasm | - | - | -
NMN transport | NMN (s_1224) <-> NMN (s_1228) | cytoplasm | - | - | -
O2 transport | oxygen (s_1275) <-> oxygen (s_1279) | cytoplasm | - | - | -
oxidized thioredoxin transport | TRX1 disulphide (s_1620) <-> TRX1 disulphide (s_1623) | cytoplasm | - | - | -
reduced thioredoxin transport | TRX1 (s_1616) <-> TRX1 (s_1619) | cytoplasm | - | - | -
tyrosine transport | L-tyrosine (s_1051) <-> L-tyrosine (s_1054) | cytoplasm | - | - | -
water diffusion | H2O (s_0803) <-> H2O (s_0809) | cytoplasm | - | - | -
butyrate (n-C4:0) transport, cytoplasm-peroxisome | butyrate (s_2828) <-> butyrate (s_2882) | cytoplasm | - | - | -
hexanoate (n-C6:0) transport, cytoplasm-peroxisome | hexanoate (s_2829) <-> hexanoate (s_2883) | cytoplasm | - | - | -
3-(4-hydroxyphenyl)pyruvate transport | 3-(4-hydroxyphenyl)pyruvate (s_0204) + H+ (s_0794) <-> 3-(4-hydroxyphenyl)pyruvate (s_0206) + H+ (s_0801) | cytoplasm | - | - | -
propionate transport, cytosol | propionate (s_4251) <-> propionate (s_4250) | cytoplasm | - | - | -
citrate/isocitrate antiport | citrate (s_0522) + isocitrate (s_0942) <-> citrate (s_0525) + isocitrate (s_0940) | cytoplasm | - | - | -
citrate/malate antiport | (S)-malate (s_0066) + citrate (s_0525) <-> (S)-malate (s_0069) + citrate (s_0522) | cytoplasm | - | - | -
malate/oxaloacetate shuttle | (S)-malate (s_0069) + oxaloacetate (s_1271) <-> (S)-malate (s_0066) + oxaloacetate (s_1274) | cytoplasm | - | - | -

Genes: PXA2, PXA1

Subsystem: Transport [c, p]